A KEGG organism pathway
Organism: Bdellovibrio sp. ZAP7 (Prokaryotes > Bacteria > Bdellovibrionota > Bdellovibrio)
The steps and any description are KEGG's general ones. This genome's genes are matched to them by orthology.

## Reactions
  di-trans,poly-cis-Undecaprenyl diphosphate => di-trans,poly-cis-Undecaprenyl phosphate. di-trans,poly-cis-Undecaprenyl diphosphate + H2O <=> di-trans,poly-cis-Undecaprenyl phosphate + Orthophosphate (R05627, EC 3.6.1.27). Catalysed by undecaprenyl-diphosphatase: DOM22_06410.
  UDP-N-acetyl-D-glucosamine + di-trans,poly-cis-Undecaprenyl phosphate => N-Acetyl-alpha-D-glucosaminyl-diphospho-ditrans,octacis-undecaprenol. UDP-N-acetyl-D-glucosamine + di-trans,poly-cis-Undecaprenyl phosphate <=> N-Acetyl-alpha-D-glucosaminyl-diphospho-ditrans,octacis-undecaprenol + UMP (R12859, EC 2.7.8.33). Catalysed by UDP-GlcNAc:undecaprenyl-phosphate/decaprenyl-phosphate GlcNAc-1-phosphate transferase: DOM22_09405.
  UDP-D-glucose + 1,2-Diacyl-sn-glycerol => alpha-Glc-DAG. UDP-D-glucose + 1,2-Diacyl-sn-glycerol <=> UDP + alpha-Glc-DAG (R12902, EC 2.4.1.337). Catalysed by 1,2-diacylglycerol 3-alpha-glucosyltransferase: DOM22_16720.

This pathway is Teichoic acid biosynthesis - Bdellovibrio sp. ZAP7.
KEGG pathway bdz00552
Class: Metabolism > Glycan biosynthesis and metabolism

Teichoic acids (TAs) are a class of cell surface glycopolymers found in the cell wall of Gram-positive bacteria. They are anionic polymers consisting of glycerol phosphate (GroP) or ribitol phosphate (RboP) repeat units linked by phosphodiester bonds. There are two types of teichoic acids: wall teichoic acid (WTA), which is attached to peptidoglycan by a disaccharide linkage unit, and lipoteichoic acid (LTA), which is attached to the plasma membrane by the Glc-DAG anchor. The repat units of both WTA and LTA may further be modified by glycosyl residues and/or D-alanine esters, generating structural variations.
